Polyketide sugar unit biosynthesis in Bacteroides fragilis (strain YCH46)
Subsystem of Path2Models BMID000000141159, a genome-scale metabolic model of Bacteroides fragilis (strain YCH46). It holds 4 reactions and 12 genes.
The model assigns no subsystems; reactions are grouped by the KEGG pathway of their KEGG reaction, so a group may be only a fragment of its pathway. Arrows are two-way because the pipeline did not curate directions.

- H(+) + dTDP-4-dehydro-6-deoxy-L-mannose(2-) + NADPH ⇌ NADP(+) + dTDP-6-deoxy-beta-L-mannose in the intracellular. dTDP-6-deoxy-L-talose:NADP+ 4-oxidoreductase (EC 1.1.1.133, 1.1.1.134), encoded by BF1310 or BF2195.
- dTDP-4-dehydro-6-deoxy-L-mannose(2-) ⇌ dTDP-4-dehydro-6-deoxy-alpha-D-glucose in the intracellular. dTDP-4-dehydro-6-deoxy-D-glucose 3,5-epimerase (EC 5.1.3.13), encoded by BF0806 or BF2296.
- H2O + dTDP-4-dehydro-6-deoxy-alpha-D-glucose ⇌ dTDP-alpha-D-glucose in the intracellular. dTDPglucose 4,6-hydro-lyase (EC 4.2.1.46), encoded by BF0807 or BF2132 or BF3711.
- H(+) + diphosphate(3-) + dTDP-alpha-D-glucose ⇌ H(+) + dTTP(3-) + alpha-D-glucose 1-phosphate(2-) in the intracellular. dTTP:alpha-D-glucose-1-phosphate thymidylyltransferase (EC 2.7.7.24, 2.7.7.33), encoded by BF0805 or BF1094 or BF2583 or BF3664 or BF3712.

Genes: BF1310, BF2195, BF0806, BF2296, BF0807, BF2132, BF3711, BF0805, BF1094, BF2583, BF3664, BF3712